Gut microbiome atlas model msp_0551: Ubiquinone and other terpenoid-quinone biosynthesis
Organism: [Eubacterium] sp. CAG:192 (metagenomic species pangenome msp_0551)
11 reactions.
The model file names no subsystems; reactions are grouped by the subsystem or pathway that their identifiers have in BiGG, VMH, KEGG or MetaCyc, so a group may be only a fragment of its pathway.

- 2-Oxoglutarate + L-Tyrosine <-> L-Glutamate + p-hydroxyphenylpyruvate in the cytosol. L-Tyrosine:2-oxoglutarate aminotransferase (EC 2.6.1.1, 2.6.1.1, 2.6.1.9, 2.6.1.5, 2.6.1.57, 2.6.1.9), no gene assigned.
- Chorismate <-> Isochorismate in the cytosol. Chorismate hydroxymutase (EC 5.4.4.2, 5.4.99.6), no gene assigned.
- 2-Oxoglutarate + H+ + Isochorismate -> CO2 + 2-Succinyl-5-enolpyruvyl-6-hydroxy-3-cyclohexene-1-carboxylate in the cytosol. 2-succinyl-5-enolpyruvyl-6-hydroxy-3-cyclohexene-1-carboxylate (EC 2.2.1.9), no gene assigned.
- 2-Succinyl-5-enolpyruvyl-6-hydroxy-3-cyclohexene-1-carboxylate -> Pyruvate + SHCHC in the cytosol. 2-succinyl-6-hydroxy-2,4-cyclohexadiene-1-carboxylate synthase (EC 4.2.99.20), no gene assigned.
- S-Adenosyl-L-methionine + 2-Octaprenyl-6-methoxy-1,4-benzoquinone -> S-Adenosyl-homocysteine + H+ + 2-Octaprenyl-3-methyl-6-methoxy-1,4-benzoquinone in the cytosol. rxn03397 (EC 2.1.1.-), no gene assigned.
- 1-4-Dihydroxy-2-naphthoate + Phytyl diphosphate -> CO2 + PPi + H+ + Demethylphylloquinone in the cytosol. rxn04673 (EC 2.5.1.-), no gene assigned.
- S-Adenosyl-L-methionine + Demethylphylloquinone -> S-Adenosyl-homocysteine + H+ + Vitamin K1 in the cytosol. rxn04674 (EC 2.1.1.-), no gene assigned.
- S-Adenosyl-L-methionine + gamma-Tocopherol -> S-Adenosyl-homocysteine + H+ + Vitamin E in the cytosol. S-adenosyl-L-methionine:gamma-tocopherol 5-O-methyltransferase (EC 2.1.1.95), no gene assigned.
- S-Adenosyl-L-methionine + H+ + 2dmmq7 -> S-Adenosyl-homocysteine + mql7 in the cytosol. s-adenosylmethione:2-demethylmenaquinol methyltransferase (EC 2.1.1.-), no gene assigned.
- S-Adenosyl-L-methionine + 2-Methyl-6-phytylquinol -> S-Adenosyl-homocysteine + H+ + 2,3-Dimethyl-5-phytylquinol in the cytosol. rxn07332 (EC 2.1.1.-, 2.1.1.295), no gene assigned.
- S-Adenosyl-L-methionine + delta-Tocopherol -> S-Adenosyl-homocysteine + H+ + beta-Tocopherol in the cytosol. rxn07335 (EC 2.1.1.95), no gene assigned.